reduced_model_S10 (LewisLabUCSD/iCHO3K): NUCLEOTIDE SALVAGE PATHWAY
Organism: an organism or community that the file does not name
3 reactions and 2 genes.

1. adenine phosphoribosyltransferase, EC 2.4.2.7, 2.4.2.8
   adenine + 5-phospho-alpha-d-ribose 1-diphosphate -> amp c10h12n5o7p + diphosphate  (cytosol)
   Genes: Aprt

2. guanine phosphoribosyltransferase, EC 2.4.2.22, 2.4.2.7, 2.4.2.8
   5-phospho-alpha-d-ribose 1-diphosphate + guanine -> diphosphate + gmp c10h12n5o8p  (cytosol)
   Genes: Hprt1

3. hypoxanthine phosphoribosyltransferase (Hypoxanthine), EC 2.4.2.8
   5-phospho-alpha-d-ribose 1-diphosphate + hypoxanthine -> diphosphate + imp c10h11n4o8p  (cytosol)
   Genes: Hprt1